Reactions with no subsystem in an organism or community that the file does not name (part 1 of 5)
Subsystem of model_updatedBiggDatabase (BioSystemsUM/bit-analysis), a genome-scale metabolic model of an organism or community that the file does not name. It holds 735 reactions and 372 genes.

- cellb e Cellobiose + h2o e H2O H2O => 2 glc D e D-Glucose in the extracellular space. h2o e+cellb e→2.0glc D e (EC 3.2.1.74, 3.2.1.21), encoded by WP_014621685.
- salcn6p c Salicin 6-phosphate + h2o c H2O H2O <=> 2hymeph c 2-(Hydroxymethyl)phenol + g6p B c Beta D glucose 6 phosphate C6H11O9P in the cytosol. h2o c+salcn6p c⇌g6p B c+2hymeph c, encoded by WP_014621685.
- g6p B c Beta D glucose 6 phosphate C6H11O9P <=> f6p c D-Fructose 6-phosphate in the cytosol. g6p B c⇌f6p c (EC 5.3.1.9), encoded by WP_002946554.
- f6p c D-Fructose 6-phosphate + gln L c L-Glutamine => gam6p c D-Glucosamine 6-phosphate + glu L c L-Glutamate in the cytosol. f6p c+gln L c→gam6p c+glu L c (EC 2.6.1.16), encoded by WP_011226616.
- gam1p c D-Glucosamine 1-phosphate <=> gam6p c D-Glucosamine 6-phosphate in the cytosol. gam1p c⇌gam6p c (EC 5.4.2.10), encoded by WP_014621124.
- gam6p c D-Glucosamine 6-phosphate + h2o c H2O H2O => f6p c D-Fructose 6-phosphate + nh4 c Ammonium in the cytosol. gam6p c+h2o c→f6p c+nh4 c (EC 3.5.99.6), encoded by WP_014621445.
- atp c ATP C10H12N5O13P3 + f6p c D-Fructose 6-phosphate => adp c ADP C10H12N5O10P2 + h c H+ + fdp c D-Fructose 1,6-bisphosphate in the cytosol. atp c+f6p c→adp c+fdp c+h c (EC 2.7.1.11), encoded by WP_002953561.
- fdp c D-Fructose 1,6-bisphosphate + h2o c H2O H2O => pi c Phosphate + f6p c D-Fructose 6-phosphate in the cytosol. fdp c+h2o c→f6p c+pi c (EC 3.1.3.11), encoded by WP_002949330.
- man6p c D-Mannose 6-phosphate <=> f6p c D-Fructose 6-phosphate in the cytosol. man6p c⇌f6p c (EC 5.3.1.8), encoded by WP_014621781.
- g6p c D-Glucose 6-phosphate <=> f6p c D-Fructose 6-phosphate in the cytosol. g6p c⇌f6p c (EC 5.3.1.9), encoded by WP_002946554.
- xu5p D c D-Xylulose 5-phosphate + e4p c D-Erythrose 4-phosphate <=> g3p c Glyceraldehyde 3-phosphate + f6p c D-Fructose 6-phosphate in the cytosol. e4p c+xu5p D c⇌f6p c+g3p c (EC 2.2.1.1), encoded by WP_014608000.
- pi c Phosphate + g3p c Glyceraldehyde 3-phosphate + nad c Nicotinamide adenine dinucleotide => 13dpg c 3-Phospho-D-glyceroyl phosphate + nadh c Nicotinamide adenine dinucleotide - reduced in the cytosol. g3p c+nad c+pi c→13dpg c+nadh c, encoded by WP_002950398.
- 3pg c 3-Phospho-D-glycerate + atp c ATP C10H12N5O13P3 <=> 13dpg c 3-Phospho-D-glyceroyl phosphate + adp c ADP C10H12N5O10P2 in the cytosol. 3pg c+atp c⇌13dpg c+adp c (EC 2.7.2.3), encoded by WP_041829166.
- 13dpg c 3-Phospho-D-glyceroyl phosphate + nadph c Nicotinamide adenine dinucleotide phosphate - reduced => pi c Phosphate + nadp c Nicotinamide adenine dinucleotide phosphate + g3p c Glyceraldehyde 3-phosphate in the cytosol. 13dpg c+nadph c→g3p c+nadp c+pi c, encoded by WP_002950398.
- r5p c Alpha-D-Ribose 5-phosphate + xu5p D c D-Xylulose 5-phosphate <=> g3p c Glyceraldehyde 3-phosphate + s7p c Sedoheptulose 7-phosphate in the cytosol. r5p c+xu5p D c⇌g3p c+s7p c (EC 2.2.1.1), encoded by WP_014608000.
- dhap c Dihydroxyacetone phosphate <=> g3p c Glyceraldehyde 3-phosphate in the cytosol. dhap c⇌g3p c (EC 5.3.1.1), encoded by WP_011680952.
- pi c Phosphate + g3p c Glyceraldehyde 3-phosphate + nad c Nicotinamide adenine dinucleotide <=> 13dpg c 3-Phospho-D-glyceroyl phosphate + h c H+ + nadh c Nicotinamide adenine dinucleotide - reduced in the cytosol. g3p c+nad c+pi c⇌13dpg c+h c+nadh c (EC 1.2.1.59, 1.2.1.12), encoded by WP_002950398.
- h c H+ + nadph c Nicotinamide adenine dinucleotide phosphate - reduced + skgmeACP c 3-Ketoglutaryl-ACP methyl ester => nadp c Nicotinamide adenine dinucleotide phosphate + 3hgmeACP c 3-Hydroxyglutaryl-ACP methyl ester in the cytosol. h c+nadph c+skgmeACP c→nadp c+3hgmeACP c, encoded by WP_014621930.
- 3hgmeACP c 3-Hydroxyglutaryl-ACP methyl ester => egmeACP c Enoylglutaryl-[acyl-carrier protein] methyl ester + h2o c H2O H2O in the cytosol. 3hgmeACP c→egmeACP c+h2o c, encoded by WP_011227545.
- hom L c L-Homoserine + nadp c Nicotinamide adenine dinucleotide phosphate <=> h c H+ + nadph c Nicotinamide adenine dinucleotide phosphate - reduced + aspsa c L-Aspartate 4-semialdehyde in the cytosol. hom L c+nadp c⇌aspsa c+h c+nadph c (EC 1.1.1.3), encoded by WP_011681662.
- aspsa c L-Aspartate 4-semialdehyde + pyr c Pyruvate => 23dhdp c 2,3-Dihydrodipicolinate + h c H+ + 2 h2o c H2O H2O in the cytosol. aspsa c+pyr c→23dhdp c+h c+2.0h2o c, encoded by WP_011681525.
- 23dhdp c 2,3-Dihydrodipicolinate + h c H+ + nadph c Nicotinamide adenine dinucleotide phosphate - reduced => thdp c 2,3,4,5-Tetrahydrodipicolinate + nadp c Nicotinamide adenine dinucleotide phosphate in the cytosol. 23dhdp c+h c+nadph c→nadp c+thdp c (EC 1.3.1.26), encoded by WP_014621359.
- h c H+ + nadph c Nicotinamide adenine dinucleotide phosphate - reduced + 13m3otdACP c 13-methyl-3-oxo-tetra-decanoyl-ACP <=> 13m3htdACP c 13-methyl-3-hydroxy-tetra-decanoyl-ACP + nadp c Nicotinamide adenine dinucleotide phosphate in the cytosol. h c+nadph c+13m3otdACP c⇌nadp c+13m3htdACP c, encoded by WP_014621930.
- 13m3htdACP c 13-methyl-3-hydroxy-tetra-decanoyl-ACP <=> h2o c H2O H2O + 13mttd2eACP c 13-methyl-trans-tetra-dec-2-enoyl-ACP in the cytosol. 13m3htdACP c⇌h2o c+13mttd2eACP c, encoded by WP_011227545.
- nadp c Nicotinamide adenine dinucleotide phosphate + glyc3p c Glycerol 3-phosphate <=> h c H+ + nadph c Nicotinamide adenine dinucleotide phosphate - reduced + dhap c Dihydroxyacetone phosphate in the cytosol. glyc3p c+nadp c⇌dhap c+h c+nadph c (EC 1.1.1.94), encoded by WP_002951091.
- f1p c D-Fructose 1-phosphate <=> glyald c D-Glyceraldehyde + dhap c Dihydroxyacetone phosphate in the cytosol. f1p c⇌dhap c+glyald c (EC 4.1.2.13), encoded by WP_002952222.
- h c H+ + nadh c Nicotinamide adenine dinucleotide - reduced + dhap c Dihydroxyacetone phosphate => glyc3p c Glycerol 3-phosphate + nad c Nicotinamide adenine dinucleotide in the cytosol. dhap c+h c+nadh c→glyc3p c+nad c (EC 1.1.1.94, 1.1.1.8), encoded by WP_002951091.
- glyc3p c Glycerol 3-phosphate + act c Average acetyl-PO4- molecule => pi c Phosphate + 1ag3p c 1-Acyl-sn-glycerol 3-phosphate in the cytosol. glyc3p c+act c→pi c+1ag3p c, encoded by WP_014608492.
- 1ag3p c 1-Acyl-sn-glycerol 3-phosphate + acACP MRSA c Average acyl ACP molecule => ptdoh MRSA c Phosphatidic acid + 0.114 ACP c Acyl carrier protein in the cytosol. 1ag3p c+acACP MRSA c→0.114ACP c+ptdoh MRSA c, encoded by WP_011681096.
- ACP c Acyl carrier protein + ivcoa c Isovaleryl-CoA <=> isovACP c Isovaleryl-ACP + coa c Coenzyme A in the cytosol. ACP c+ivcoa c⇌coa c+isovACP c, encoded by WP_041828975.
- nad c Nicotinamide adenine dinucleotide + 3mop c (S)-3-Methyl-2-oxopentanoate + coa c Coenzyme A => 2mbcoa c 2-Methylbutanoyl-CoA + nadh c Nicotinamide adenine dinucleotide - reduced + co2 c CO2 CO2 in the cytosol. 3mop c+coa c+nad c→co2 c+nadh c+2mbcoa c (EC 1.2.1.25), encoded by WP_014621373 and WP_011680602 and WP_011681081.
- 2mbdhl c S-(2-Methylbutanoyl)-dihydrolipoamide + coa c Coenzyme A <=> 2mbcoa c 2-Methylbutanoyl-CoA + dhlam_c_Dihydrolipoamide C8H17NOS2 in the cytosol. coa c+2mbdhl c⇌2mbcoa c+dhlam c, encoded by WP_011680602.
- pi c Phosphate + 2mbcoa c 2-Methylbutanoyl-CoA => 2mb p c 2 methylbutanoyl p + coa c Coenzyme A in the cytosol. pi c+2mbcoa c→coa c+2mb p c, encoded by WP_014621423.
- adp c ADP C10H12N5O10P2 + 2mb p c 2 methylbutanoyl p => 2mba c 2 methyl butanoic acid + atp c ATP C10H12N5O13P3 in the cytosol. adp c+2mb p c→atp c+2mba c, encoded by WP_041829107.
- pi c Phosphate + accoa c Acetyl-CoA <=> actp c Acetyl phosphate + coa c Coenzyme A in the cytosol. accoa c+pi c⇌actp c+coa c (EC 2.3.1.8), encoded by WP_014621423.
- ac c Acetate + atp c ATP C10H12N5O13P3 <=> adp c ADP C10H12N5O10P2 + actp c Acetyl phosphate in the cytosol. ac c+atp c⇌actp c+adp c (EC 2.7.2.1, 2.7.2.15), encoded by WP_041829107.
- adhlam c S-Acetyldihydrolipoamide + coa c Coenzyme A <=> accoa c Acetyl-CoA + dhlam_c_Dihydrolipoamide C8H17NOS2 in the cytosol. coa c+adhlam c⇌accoa c+dhlam c (EC 2.3.1.12, 2.3.1.168), encoded by WP_011680602.
- accoa c Acetyl-CoA + gam1p c D-Glucosamine 1-phosphate => h c H+ + acgam1p c N-Acetyl-D-glucosamine 1-phosphate + coa c Coenzyme A in the cytosol. accoa c+gam1p c→acgam1p c+coa c+h c (EC 2.3.1.4, 2.3.1.157), encoded by WP_011681335.
- utp c UTP C9H11N2O15P3 + h c H+ + acgam1p c N-Acetyl-D-glucosamine 1-phosphate <=> ppi c Diphosphate + udpacgal c UDP-N-acetyl-D-galactosamine in the cytosol. acgam1p c+h c+utp c⇌ppi c+udpacgal c (EC 2.7.7.23), encoded by WP_011681335.
- h c H+ + nicrnt c Nicotinate D-ribonucleotide + atp c ATP C10H12N5O13P3 <=> dnad c Deamino-NAD+ + ppi c Diphosphate in the cytosol. atp c+h c+nicrnt c⇌dnad c+ppi c (EC 2.7.7.18, 2.7.7.1), encoded by WP_014608622.
- dnad c Deamino-NAD+ + atp c ATP C10H12N5O13P3 + nh4 c Ammonium => amp c AMP C10H12N5O7P + h c H+ + nad c Nicotinamide adenine dinucleotide + ppi c Diphosphate in the cytosol. atp c+dnad c+nh4 c→amp c+h c+nad c+ppi c (EC 6.3.5.1, 6.3.1.5), encoded by WP_002946881.
- h c H+ + malACP c Malonyl-[acyl-carrier protein] + palmACP c Palmitoyl-ACP (n-C16:0ACP) => co2 c CO2 CO2 + ACP c Acyl carrier protein + ocdcyaACP c Octadecynoyl ACP n C182ACP C29H51N2O8PRS + h2o c H2O H2O in the cytosol. h c+malACP c+palmACP c→ACP c+co2 c+h2o c+ocdcyaACP c, encoded by (WP_041828975 and WP_011226161 and WP_014621930) or (WP_014621118 and WP_014621930 and WP_011227545).
- myrsACP c Myristoyl-ACP (n-C14:0ACP) + coa c Coenzyme A <=> ACP c Acyl carrier protein + tdcoa c Tetradecanoyl-CoA (n-C14:0CoA) in the cytosol. coa c+myrsACP c⇌ACP c+tdcoa c, encoded by WP_041828975.
- accoa c Acetyl-CoA + ACP c Acyl carrier protein <=> acACP c Acetyl-ACP + coa c Coenzyme A in the cytosol. ACP c+accoa c⇌acACP c+coa c (EC 2.3.1.180, 2.3.1.179, 2.3.1.86, 2.3.1.85, 2.3.1.41, 2.3.1.38), encoded by (WP_011681314 and WP_011226161) or WP_011681314 or WP_011226161.
- h c H+ + malACP c Malonyl-[acyl-carrier protein] + acACP c Acetyl-ACP => actACP c Acetoacetyl-ACP + co2 c CO2 CO2 + ACP c Acyl carrier protein in the cytosol. acACP c+h c+malACP c→ACP c+actACP c+co2 c (EC 2.3.1.180, 2.3.1.179, 2.3.1.86, 2.3.1.85, 2.3.1.41), encoded by (WP_011681314 and WP_011226161) or WP_011226161.
- 2mbcoa c 2-Methylbutanoyl-CoA + ACP c Acyl carrier protein <=> 2mbutACP c 2-methylbutyryl-ACP + coa c Coenzyme A in the cytosol. ACP c+2mbcoa c⇌coa c+2mbutACP c, encoded by WP_041828975.
- h c H+ + 2mbutACP c 2-methylbutyryl-ACP + malACP c Malonyl-[acyl-carrier protein] => co2 c CO2 CO2 + ACP c Acyl carrier protein + 4m3ohexACP c 4-methyl-3-oxo-hexanoyl-ACP in the cytosol. h c+malACP c+2mbutACP c→ACP c+co2 c+4m3ohexACP c, encoded by WP_011681314 and WP_011226161.
- h c H+ + nadph c Nicotinamide adenine dinucleotide phosphate - reduced + 4m3ohexACP c 4-methyl-3-oxo-hexanoyl-ACP <=> nadp c Nicotinamide adenine dinucleotide phosphate + 4m3hhexACP c 4-methyl-3-hydroxy-hexanoyl-ACP in the cytosol. h c+nadph c+4m3ohexACP c⇌nadp c+4m3hhexACP c, encoded by WP_014621930.
- 4m3hhexACP c 4-methyl-3-hydroxy-hexanoyl-ACP <=> 4methex2eACP c 4-methyl-trans-hex-2-enoyl-ACP + h2o c H2O H2O in the cytosol. 4m3hhexACP c⇌h2o c+4methex2eACP c, encoded by WP_011227545.
- h c H+ + nadph c Nicotinamide adenine dinucleotide phosphate - reduced + 2dhp c 2-Dehydropantoate <=> nadp c Nicotinamide adenine dinucleotide phosphate + pant R c (R)-Pantoate in the cytosol. 2dhp c+h c+nadph c⇌nadp c+pant R c (EC 1.1.1.169), encoded by WP_014621967.
- h c H+ + nadph c Nicotinamide adenine dinucleotide phosphate - reduced + 14m3ohdACP c 14-methyl-3-oxo-hexa-decanoyl-ACP <=> 14m3hdACP c 14-methyl-3-hydroxy-hexa-decanoyl-ACP + nadp c Nicotinamide adenine dinucleotide phosphate in the cytosol. h c+nadph c+14m3ohdACP c⇌nadp c+14m3hdACP c, encoded by WP_014621930.
- 14m3hdACP c 14-methyl-3-hydroxy-hexa-decanoyl-ACP <=> h2o c H2O H2O + 14mthdeACP c 14-methyl-trans-hexa-dec-2-enoyl-ACP in the cytosol. 14m3hdACP c⇌h2o c+14mthdeACP c, encoded by WP_011227545.
- h c H+ + nadph c Nicotinamide adenine dinucleotide phosphate - reduced + 123oxtACP c 12-methyl-3-oxo-tetra-decanoyl-ACP <=> nadp c Nicotinamide adenine dinucleotide phosphate + 12m3htdACP c 12-methyl-3-hydroxy-tetra-decanoyl-ACP in the cytosol. h c+nadph c+123oxtACP c⇌nadp c+12m3htdACP c, encoded by WP_014621930.
- 12m3htdACP c 12-methyl-3-hydroxy-tetra-decanoyl-ACP <=> 12methtetdec2 c 12-methyl-trans-tetra-dec-2-enoyl-ACP + h2o c H2O H2O in the cytosol. 12m3htdACP c⇌h2o c+12methtetdec2 c, encoded by WP_011227545.
- h c H+ + nadph c Nicotinamide adenine dinucleotide phosphate - reduced + 6m3ohACP c 6-methyl-3-oxo-heptanoyl-ACP <=> nadp c Nicotinamide adenine dinucleotide phosphate + 6m3hhACP c 6-methyl-3-hydroxy-heptanoyl-ACP in the cytosol. h c+nadph c+6m3ohACP c⇌nadp c+6m3hhACP c, encoded by WP_014621930.
- 6m3hhACP c 6-methyl-3-hydroxy-heptanoyl-ACP <=> 6mth2eACP c 6-methyl-trans-hept-2-enoyl-ACP + h2o c H2O H2O in the cytosol. 6m3hhACP c⇌h2o c+6mth2eACP c, encoded by WP_011227545.
- h c H+ + nadph c Nicotinamide adenine dinucleotide phosphate - reduced + 8m3oxACP c 8-methyl-3-oxo-nonanoyl-ACP <=> 8m3hnACP c 8-methyl-3-hydroxy-nonanoyl-ACP + nadp c Nicotinamide adenine dinucleotide phosphate in the cytosol. h c+nadph c+8m3oxACP c⇌nadp c+8m3hnACP c, encoded by WP_014621930.
- 8m3hnACP c 8-methyl-3-hydroxy-nonanoyl-ACP <=> 8mtn2eACP c 8-methyl-trans-non-2-enoyl-ACP + h2o c H2O H2O in the cytosol. 8m3hnACP c⇌h2o c+8mtn2eACP c, encoded by WP_011227545.
- h c H+ + nadph c Nicotinamide adenine dinucleotide phosphate - reduced + 4m3opACP c 4-methyl-3-oxo-pentanoyl-ACP <=> nadp c Nicotinamide adenine dinucleotide phosphate + 4m3hpAPC c 4-methyl-3-hydroxy-pentanoyl-ACP in the cytosol. h c+nadph c+4m3opACP c⇌nadp c+4m3hpAPC c, encoded by WP_014621930.
- 4m3hpAPC c 4-methyl-3-hydroxy-pentanoyl-ACP <=> 4mtpACP c 4-methyl-trans-pent-2-enoyl-ACP + h2o c H2O H2O in the cytosol. 4m3hpAPC c⇌h2o c+4mtpACP c, encoded by WP_011227545.
- nadp c Nicotinamide adenine dinucleotide phosphate + betald c Betaine aldehyde + h2o c H2O H2O => 2 h c H+ + nadph c Nicotinamide adenine dinucleotide phosphate - reduced + glyb c Glycine betaine in the cytosol. betald c+h2o c+nadp c→glyb c+2.0h c+nadph c (EC 1.2.1.8), encoded by WP_014622019.
- h c H+ + malACP c Malonyl-[acyl-carrier protein] + hedACP c Hexadecanoyl-acp => co2 c CO2 CO2 + 3oodACP c 3-Oxooctodecanoyl-ACP + ACP c Acyl carrier protein in the cytosol. h c+malACP c+hedACP c→ACP c+co2 c+3oodACP c, encoded by WP_011681314 and WP_011226161.
- h c H+ + nadph c Nicotinamide adenine dinucleotide phosphate - reduced + 3oodACP c 3-Oxooctodecanoyl-ACP <=> 3hodACP c 3-Hydroxyoctodecanoyl-ACP + nadp c Nicotinamide adenine dinucleotide phosphate in the cytosol. h c+nadph c+3oodACP c⇌nadp c+3hodACP c, encoded by WP_014621930.
- 3hodACP c 3-Hydroxyoctodecanoyl-ACP <=> to2eACP c Trans-Octodec-2-enoyl-ACP + h2o c H2O H2O in the cytosol. 3hodACP c⇌h2o c+to2eACP c, encoded by WP_011227545.
- 6m3oACP c 6-methyl-3-oxo-octanoyl-ACP + h c H+ + nadph c Nicotinamide adenine dinucleotide phosphate - reduced <=> 6m3hoACP c 6-methyl-3-hydroxy-octanoyl-ACP + nadp c Nicotinamide adenine dinucleotide phosphate in the cytosol. h c+nadph c+6m3oACP c⇌nadp c+6m3hoACP c, encoded by WP_014621930.
- 6m3hoACP c 6-methyl-3-hydroxy-octanoyl-ACP <=> 6mto2eACP c 6-methyl-trans-oct-2-enoyl-ACP + h2o c H2O H2O in the cytosol. 6m3hoACP c⇌h2o c+6mto2eACP c, encoded by WP_011227545.
- nadp c Nicotinamide adenine dinucleotide phosphate + epquetrna c Epoxyqueuosine34 in tRNA + h2o c H2O H2O => h c H+ + nadph c Nicotinamide adenine dinucleotide phosphate - reduced + quetrna c Quenosine34 tRNA in the cytosol. h2o c+nadp c+epquetrna c→h c+nadph c+quetrna c, encoded by WP_014621312.
- h c H+ + hdeacp c Hexadecanoyl acyl carrier protein + malacp_c_Malonyl acyl carrier protein => co2 c CO2 CO2 + 3oxocdacp c 3 Oxooctadecanoyl acp + acp c Acyl carrier Protein in the cytosol. h c+hdeacp c+malacp c→co2 c+3oxocdacp c+acp c, encoded by WP_011226161.
- h c H+ + nadph c Nicotinamide adenine dinucleotide phosphate - reduced + 3oxocdacp c 3 Oxooctadecanoyl acp => nadp c Nicotinamide adenine dinucleotide phosphate + 3hocdacp c 3R 3 Hydroxyoctadecanoyl acyl carrier protein in the cytosol. h c+nadph c+3oxocdacp c→nadp c+3hocdacp c, encoded by WP_014621930.
- 3hocdacp c 3R 3 Hydroxyoctadecanoyl acyl carrier protein => 2tocdacp c Trans Octadec 2 enoyl acyl carrier protein + h2o c H2O H2O in the cytosol. 3hocdacp c→h2o c+2tocdacp c, encoded by WP_011227545.
- 2 h c H+ + nadph c Nicotinamide adenine dinucleotide phosphate - reduced + 1p3h5c c L 1 Pyrroline 3 hydroxy 5 carboxylate C5H6NO3 <=> 4hpro LT c Trans 4 Hydroxy L proline C5H9NO3 + nadp c Nicotinamide adenine dinucleotide phosphate in the cytosol. 2.0h c+nadph c+1p3h5c c⇌nadp c+4hpro LT c (EC 1.5.1.2, 1.5.1.12), encoded by WP_011681731.
- nadp c Nicotinamide adenine dinucleotide phosphate + 3hddecACP c (R)-3-Hydroxydodecanoyl-[acyl-carrier protein] <=> h c H+ + nadph c Nicotinamide adenine dinucleotide phosphate - reduced + 3oxddACP c 3-oxododecanoyl-acp in the cytosol. 3hddecACP c+nadp c⇌h c+nadph c+3oxddACP c, encoded by WP_014621930.
- h c H+ + malACP c Malonyl-[acyl-carrier protein] + 4mpACP c 4-methyl-pentanoyl-ACP => co2 c CO2 CO2 + ACP c Acyl carrier protein + 6m3ohACP c 6-methyl-3-oxo-heptanoyl-ACP in the cytosol. h c+malACP c+4mpACP c→ACP c+co2 c+6m3ohACP c, encoded by WP_011681314 and WP_011226161.
- ibcoa c Isobutyryl-CoA + ACP c Acyl carrier protein <=> coa c Coenzyme A + isobutACP c Isobutyryl-ACP in the cytosol. ACP c+ibcoa c⇌coa c+isobutACP c, encoded by WP_041828975.
- accoa c Acetyl-CoA + gly c Glycine <=> 2aobut c L-2-Amino-3-oxobutanoate + coa c Coenzyme A in the cytosol. accoa c+gly c⇌2aobut c+coa c (EC 2.3.1.37, 2.3.1.29), encoded by WP_011226702.
- dhlam_c_Dihydrolipoamide C8H17NOS2 + ibcoa c Isobutyryl-CoA <=> 2mpdhl c S-(2-Methylpropanoyl)-dihydrolipoamide + coa c Coenzyme A in the cytosol. dhlam c+ibcoa c⇌coa c+2mpdhl c, encoded by WP_011680602.
- nad c Nicotinamide adenine dinucleotide + pyr c Pyruvate + coa c Coenzyme A => accoa c Acetyl-CoA + nadh c Nicotinamide adenine dinucleotide - reduced + co2 c CO2 CO2 in the cytosol. coa c+nad c+pyr c→accoa c+co2 c+nadh c (EC 1.2.4.1, 1.2.1.51, 1.8.1.4, 2.3.1.12), encoded by WP_011681339 and WP_014621055 and WP_011680907 and WP_014621373 and WP_011680602 and WP_011681081.
- accoa c Acetyl-CoA + 20 h c H+ + 14 nadph c Nicotinamide adenine dinucleotide phosphate - reduced + 7 malcoa c Malonyl CoA C24H33N7O19P3S => 7 co2 c CO2 CO2 + 14 nadp c Nicotinamide adenine dinucleotide phosphate + hdca c Hexadecanoate (n-C16:0) + 6 h2o c H2O H2O + 8 coa c Coenzyme A in the cytosol. accoa c+20.0h c+7.0malcoa c+14.0nadph c→7.0co2 c+8.0coa c+6.0h2o c+hdca c+14.0nadp c (EC 2.3.1.85, 2.3.1.41), encoded by WP_011681314 and WP_011226161.
- sbzcoa c O-Succinylbenzoyl-CoA <=> dhna c 1,4-Dihydroxy-2-naphthoate + coa c Coenzyme A in the cytosol. sbzcoa c⇌coa c+dhna c (EC 4.1.3.36), encoded by WP_014621658.
- nad c Nicotinamide adenine dinucleotide + 4mop c 4-Methyl-2-oxopentanoate + coa c Coenzyme A => nadh c Nicotinamide adenine dinucleotide - reduced + co2 c CO2 CO2 + ivcoa c Isovaleryl-CoA in the cytosol. 4mop c+coa c+nad c→co2 c+nadh c+ivcoa c (EC 1.2.1.25), encoded by WP_014621373 and WP_011680602 and WP_011681081.
- pi c Phosphate + ivcoa c Isovaleryl-CoA => iv p c Isovaleryl phosphate + coa c Coenzyme A in the cytosol. pi c+ivcoa c→coa c+iv p c, encoded by WP_014621423.
- pmcoa c Pimeloyl-CoA + h c H+ + ala L c L-Alanine <=> 8aonn c 8-Amino-7-oxononanoate + co2 c CO2 CO2 + coa c Coenzyme A in the cytosol. ala L c+h c+pmcoa c⇌8aonn c+co2 c+coa c (EC 2.3.1.47), encoded by WP_011226702.
- 8aonn c 8-Amino-7-oxononanoate + amet c S-Adenosyl-L-methionine <=> dann c 7,8-Diaminononanoate + amob c S-Adenosyl-4-methylthio-2-oxobutanoate in the cytosol. 8aonn c+amet c⇌amob c+dann c (EC 2.6.1.62), encoded by WP_014621363.
- apoACP c Apoprotein [acyl carrier protein] + coa c Coenzyme A => h c H+ + pap c Adenosine 3',5'-bisphosphate + acp c Acyl carrier Protein in the cytosol. apoACP c+coa c→h c+pap c+acp c, encoded by WP_002946027 and WP_041829085.
- acp c Acyl carrier Protein + malcoa c Malonyl CoA C24H33N7O19P3S => malacp_c_Malonyl acyl carrier protein + coa c Coenzyme A in the cytosol. malcoa c+acp c→coa c+malacp c, encoded by WP_041828975.
- acadl_c_Acetyl adenylate + coa c Coenzyme A <=> amp c AMP C10H12N5O7P + accoa c Acetyl-CoA in the cytosol. coa c+acadl c⇌accoa c+amp c, encoded by WP_002949770.
- accoa c Acetyl-CoA + aacoa c Acetoacetyl-CoA + h2o c H2O H2O => h c H+ + hmgcoa c Hydroxymethylglutaryl CoA C27H39N7O20P3S + coa c Coenzyme A in the cytosol. coa c+h c+hmgcoa c←aacoa c+accoa c+h2o c (EC 2.3.3.10), encoded by WP_011681094.
- 2 coa c Coenzyme A => coa2s c Coenzyme A disulfide in the cytosol. 2.0coa c→coa2s c, encoded by WP_014621021.
- pyr c Pyruvate + coa c Coenzyme A => accoa c Acetyl-CoA + for c Formate in the cytosol. coa c+pyr c→accoa c+for c (EC 2.3.1.54), encoded by WP_011681179 and WP_014621106.
- accoa c Acetyl-CoA + oaa c Oxaloacetate + h2o c H2O H2O => h c H+ + cit c Citrate + coa c Coenzyme A in the cytosol. accoa c+h2o c+oaa c→cit c+coa c+h c (EC 2.3.3.3, 2.3.3.1, 2.3.3.16), encoded by WP_014607923.
- cit c Citrate <=> acon C c Cis-Aconitate + h2o c H2O H2O in the cytosol. cit c⇌acon C c+h2o c (EC 4.2.1.3), encoded by WP_002946555.
- acon C c Cis-Aconitate + h2o c H2O H2O <=> icit c Isocitrate in the cytosol. acon C c+h2o c⇌icit c (EC 4.2.1.3), encoded by WP_002946555.
- icit c Isocitrate + nadp c Nicotinamide adenine dinucleotide phosphate <=> akg c 2-Oxoglutarate + nadph c Nicotinamide adenine dinucleotide phosphate - reduced + co2 c CO2 CO2 in the cytosol. icit c+nadp c⇌akg c+co2 c+nadph c (EC 1.1.1.42), encoded by WP_014622016 or WP_002947785.
- akg c 2-Oxoglutarate + ala B c Beta-Alanine <=> glu L c L-Glutamate + msa c Malonate semialdehyde in the cytosol. akg c+ala B c⇌glu L c+msa c, encoded by WP_014621363.
- akg c 2-Oxoglutarate + orn c Ornithine <=> glu L c L-Glutamate + glu5sa c L-Glutamate 5-semialdehyde in the cytosol. akg c+orn c⇌glu L c+glu5sa c (EC 2.6.1.13), encoded by WP_014621363.
- glu L c L-Glutamate + nad c Nicotinamide adenine dinucleotide + h2o c H2O H2O => akg c 2-Oxoglutarate + h c H+ + nadh c Nicotinamide adenine dinucleotide - reduced + nh4 c Ammonium in the cytosol. glu L c+h2o c+nad c→akg c+h c+nadh c+nh4 c (EC 1.4.1.3, 1.4.1.4, 1.4.1.2), encoded by WP_014621977.
- nal2a6o c N-Acetyl-L-2-amino-6-oxopimelate + glu L c L-Glutamate <=> akg c 2-Oxoglutarate + n6all26d c N6-Acetyl-LL-2,6-diaminoheptanedioate in the cytosol. glu L c+nal2a6o c⇌akg c+n6all26d c, encoded by WP_014621363.
- akg c 2-Oxoglutarate + asp L c L-Aspartate <=> glu L c L-Glutamate + oaa c Oxaloacetate in the cytosol. akg c+asp L c⇌glu L c+oaa c (EC 2.6.1.1), encoded by WP_166486011 or WP_014621339 or WP_080998444 or WP_002947786 or WP_002953361 or WP_002952134.
- glu L c L-Glutamate + 3php c 3-Phosphohydroxypyruvate => pser L c O-Phospho-L-serine + akg c 2-Oxoglutarate in the cytosol. 3php c+glu L c→akg c+pser L c (EC 2.6.1.52), encoded by WP_014621959.
- nal2a6o c N-Acetyl-L-2-amino-6-oxopimelate + akg c 2-Oxoglutarate => glu L c L-Glutamate + n6all26d c N6-Acetyl-LL-2,6-diaminoheptanedioate in the cytosol. akg c+nal2a6o c→glu L c+n6all26d c, encoded by WP_166486011 or WP_014621339 or WP_080998444 or WP_002947786 or WP_002952134.
- trnaglu c TRNA (Glu) + glu L c L-Glutamate + atp c ATP C10H12N5O13P3 => amp c AMP C10H12N5O7P + ppi c Diphosphate + glutrna c L-Glutamyl-tRNA(Glu) in the cytosol. atp c+glu L c+trnaglu c→amp c+glutrna c+ppi c (EC 6.1.1.17, 6.1.1.24), encoded by WP_002945924.
- atp c ATP C10H12N5O13P3 + h2o c H2O H2O + gln L c L-Glutamine + glutrna c L-Glutamyl-tRNA(Glu) => pi c Phosphate + adp c ADP C10H12N5O10P2 + h c H+ + glu L c L-Glutamate + glntrna c L-Glutaminyl-tRNA(Gln) in the cytosol. atp c+gln L c+glutrna c+h2o c→adp c+glntrna c+glu L c+h c+pi c, encoded by WP_002889928 and WP_100262602 and WP_014621727.
- glu L c L-Glutamate + acorn c N2-Acetyl-L-ornithine <=> acglu c N-Acetyl-L-glutamate + orn__L_c_L Ornithine C5H13N2O2 in the cytosol. acorn c+glu L c⇌acglu c+orn L c (EC 2.3.1.35), encoded by WP_014607954.
- acglu c N-Acetyl-L-glutamate + atp c ATP C10H12N5O13P3 => adp c ADP C10H12N5O10P2 + acg5p c N-Acetyl-L-glutamyl 5-phosphate in the cytosol. acglu c+atp c→acg5p c+adp c (EC 2.7.2.8), encoded by WP_014621772.
- pi c Phosphate + nadp c Nicotinamide adenine dinucleotide phosphate + acg5sa c N-Acetyl-L-glutamate 5-semialdehyde <=> acg5p c N-Acetyl-L-glutamyl 5-phosphate + h c H+ + nadph c Nicotinamide adenine dinucleotide phosphate - reduced in the cytosol. acg5sa c+nadp c+pi c⇌acg5p c+h c+nadph c (EC 1.2.1.38), encoded by WP_011226081.
- h c H+ + nadph c Nicotinamide adenine dinucleotide phosphate - reduced + gthox c Oxidized glutathione => nadp c Nicotinamide adenine dinucleotide phosphate + 2 gthrd c Reduced glutathione in the cytosol. gthox c+h c+nadph c→2.0gthrd c+nadp c (EC 1.8.1.7), encoded by WP_014621055 or WP_011680907.
- h c H+ + nadph c Nicotinamide adenine dinucleotide phosphate - reduced + 14m3opACP c 14-methyl-3-oxo-pentadecanoyl-ACP <=> nadp c Nicotinamide adenine dinucleotide phosphate + 14m3hpACP c 14-methyl-3-hydroxy-pentadecanoyl-ACP in the cytosol. h c+nadph c+14m3opACP c⇌nadp c+14m3hpACP c, encoded by WP_014621930.
- 14m3hpACP c 14-methyl-3-hydroxy-pentadecanoyl-ACP <=> 14mtp2eACP c 14-methyl-trans-pentadec-2-enoyl-ACP + h2o c H2O H2O in the cytosol. 14m3hpACP c⇌h2o c+14mtp2eACP c, encoded by WP_011227545.
- h c H+ + nadph c Nicotinamide adenine dinucleotide phosphate - reduced + 3omrsACP c 3-Oxotetradecanoyl-[acyl-carrier protein] <=> nadp c Nicotinamide adenine dinucleotide phosphate + 3hmrsACP c (R)-3-Hydroxytetradecanoyl-[acyl-carrier protein] in the cytosol. 3omrsACP c+h c+nadph c⇌3hmrsACP c+nadp c (EC 1.1.1.100, 2.3.1.86, 2.3.1.85), encoded by WP_014621930.
- 3hmrsACP c (R)-3-Hydroxytetradecanoyl-[acyl-carrier protein] => h2o c H2O H2O + tmrs2eACP c Trans-Tetradec-2-enoyl-[acyl-carrier protein] in the cytosol. 3hmrsACP c→h2o c+tmrs2eACP c (EC 2.3.1.86, 2.3.1.85, 4.2.1.59, 4.2.1.61), encoded by WP_011227545.
- sucsal c Succinic semialdehyde + nadp c Nicotinamide adenine dinucleotide phosphate + h2o c H2O H2O => 2 h c H+ + nadph c Nicotinamide adenine dinucleotide phosphate - reduced + succ c Succinate in the cytosol. h2o c+nadp c+sucsal c→2.0h c+nadph c+succ c (EC 1.2.1.79, 1.2.1.16), encoded by WP_014622019.
- 2 h c H+ + nadph c Nicotinamide adenine dinucleotide phosphate - reduced + malACP c Malonyl-[acyl-carrier protein] + palmACP c Palmitoyl-ACP (n-C16:0ACP) => 3hoctaACP c (R)-3-Hydroxyoctadecanoyl-[acyl-carrier protein] + co2 c CO2 CO2 + ACP c Acyl carrier protein + nadp c Nicotinamide adenine dinucleotide phosphate in the cytosol. 2.0h c+malACP c+nadph c+palmACP c→3hoctaACP c+ACP c+co2 c+nadp c, encoded by (WP_041828975 and WP_011226161 and WP_014621930) or (WP_014621118 and WP_014621930 and WP_011227545).
- ACP c Acyl carrier protein + malcoa c Malonyl CoA C24H33N7O19P3S <=> malACP c Malonyl-[acyl-carrier protein] + coa c Coenzyme A in the cytosol. ACP c+malcoa c⇌coa c+malACP c (EC 2.3.1.86, 2.3.1.85, 2.3.1.39), encoded by WP_041828975.
- accoa c Acetyl-CoA + thdp c 2,3,4,5-Tetrahydrodipicolinate + h2o c H2O H2O <=> coa c Coenzyme A + acamoxm c N Acetyl L 2 amino 6 oxopimelate C9H11NO6 in the cytosol. accoa c+h2o c+thdp c⇌coa c+acamoxm c (EC 2.3.1.89), encoded by WP_153300733.
- accoa c Acetyl-CoA + hom L c L-Homoserine <=> achms c O Acetyl L homoserine C6H11NO4 + coa c Coenzyme A in the cytosol. accoa c+hom L c⇌coa c+achms c (EC 2.3.1.31), encoded by WP_002947238.
- achms c O Acetyl L homoserine C6H11NO4 + h2s c Hydrogen sulfide => ac c Acetate + h c H+ + hcys L c L-Homocysteine in the cytosol. h2s c+achms c→ac c+h c+hcys L c (EC 2.5.1.49), encoded by WP_014621162 or WP_014622059 or WP_014622034.
- acser c O-Acetyl-L-serine + tsul c Thiosulfate + trdrd c Reduced thioredoxin <=> ac c Acetate + trdox c Oxidized thioredoxin + cys L c L-Cysteine + so3 c Sulfite in the cytosol. acser c+trdrd c+tsul c⇌ac c+cys L c+so3 c+trdox c, encoded by WP_014608766 or WP_109183533.
- ac c Acetate + h c H+ + atp c ATP C10H12N5O13P3 => ppi c Diphosphate + acadl_c_Acetyl adenylate in the cytosol. ac c+atp c+h c→ppi c+acadl c, encoded by WP_002949770.
- ppi c Diphosphate + h2o c H2O H2O => 2 pi c Phosphate + h c H+ in the cytosol. h2o c+ppi c→h c+2.0pi c (EC 3.6.1.1), encoded by WP_002947634.
- arachACP c Eicosanoyl-ACP (n-C20:0) + 2 h c H+ + nadph c Nicotinamide adenine dinucleotide phosphate - reduced + malACP c Malonyl-[acyl-carrier protein] => co2 c CO2 CO2 + ACP c Acyl carrier protein + nadp c Nicotinamide adenine dinucleotide phosphate + beheneACP c Dosa-11-enoyl-ACP (n-C20:1) + h2o c H2O H2O in the cytosol. 2.0h c+malACP c+nadph c+arachACP c→ACP c+co2 c+h2o c+nadp c+beheneACP c, encoded by (WP_041828975 and WP_011226161 and WP_014621930) or (WP_014621118 and WP_014621930 and WP_011227545).
- 3hpaACP c R-3-hydroxypalmitoyl-acyl-carrierprotein- + nadp c Nicotinamide adenine dinucleotide phosphate <=> h c H+ + nadph c Nicotinamide adenine dinucleotide phosphate - reduced + 3oxhdACP c 3-oxohexadecanoyl-acp in the cytosol. nadp c+3hpaACP c⇌h c+nadph c+3oxhdACP c, encoded by WP_014621930.
- 4 h c H+ + 4 fe2 c Fe2+ mitochondria + o2 c O2 O2 => 4 fe3 c Iron (Fe3+) + 2 h2o c H2O H2O in the cytosol. 4.0fe2 c+4.0h c+o2 c→4.0fe3 c+2.0h2o c (EC 1.16.3.1), encoded by WP_014622056.
- 2 h c H+ + nadph c Nicotinamide adenine dinucleotide phosphate - reduced + malACP c Malonyl-[acyl-carrier protein] + myrsACP c Myristoyl-ACP (n-C14:0ACP) => co2 c CO2 CO2 + 3hpalmACP c R-3-hydroxypalmitoyl-[acyl-carrier protein] + ACP c Acyl carrier protein + nadp c Nicotinamide adenine dinucleotide phosphate in the cytosol. 2.0h c+malACP c+myrsACP c+nadph c→3hpalmACP c+ACP c+co2 c+nadp c, encoded by (WP_041828975 and WP_011226161 and WP_014621930) or (WP_014621118 and WP_014621930 and WP_011227545).
- h c H+ + nadph c Nicotinamide adenine dinucleotide phosphate - reduced + 15m3ohdACP c 15-methyl-3-oxo-hexa-decanoyl-ACP <=> nadp c Nicotinamide adenine dinucleotide phosphate + 15m3hdACP c 15-methyl-3-hydroxy-hexa-decanoyl-ACP in the cytosol. h c+nadph c+15m3ohdACP c⇌nadp c+15m3hdACP c, encoded by WP_014621930.
- 15m3hdACP c 15-methyl-3-hydroxy-hexa-decanoyl-ACP => 15methexeACP c 15-methyl-trans-hexa-dec-2-enoyl-ACP + h2o c H2O H2O in the cytosol. 15m3hdACP c→h2o c+15methexeACP c, encoded by WP_011227545.
- h c H+ + nadph c Nicotinamide adenine dinucleotide phosphate - reduced + 10m3ouACP c 10-methyl-3-oxo-undecanoyl-ACP <=> nadp c Nicotinamide adenine dinucleotide phosphate + 10m3uACP c 10-methyl-3-hydroxy-undecanoyl-ACP in the cytosol. h c+nadph c+10m3ouACP c⇌nadp c+10m3uACP c, encoded by WP_014621930.
- 10m3uACP c 10-methyl-3-hydroxy-undecanoyl-ACP <=> h2o c H2O H2O + 10mtu2eACP c 10-methyl-trans-undec-2-enoyl-ACP in the cytosol. 10m3uACP c⇌h2o c+10mtu2eACP c, encoded by WP_011227545.
- nad c Nicotinamide adenine dinucleotide + dttp c DTTP C10H13N2O14P3 <=> dtdp c DTDP C10H13N2O11P2 + nadp c Nicotinamide adenine dinucleotide phosphate in the cytosol. dttp c+nad c⇌dtdp c+nadp c, encoded by WP_014621214.
- dtdp c DTDP C10H13N2O11P2 + atp c ATP C10H12N5O13P3 <=> adp c ADP C10H12N5O10P2 + dttp c DTTP C10H13N2O14P3 in the cytosol. atp c+dtdp c⇌adp c+dttp c (EC 2.7.4.6), encoded by WP_014621351.
- uri c Uridine + dttp c DTTP C10H13N2O14P3 => dtdp c DTDP C10H13N2O11P2 + ump c UMP C9H11N2O9P in the cytosol. dttp c+uri c→dtdp c+ump c, encoded by WP_011681745.
- dtmp c DTMP C10H13N2O8P + atp c ATP C10H12N5O13P3 <=> adp c ADP C10H12N5O10P2 + dtdp c DTDP C10H13N2O11P2 in the cytosol. atp c+dtmp c⇌adp c+dtdp c (EC 2.7.4.9, 2.7.4.12, 2.7.4.13), encoded by WP_011680591.
- cytd c Cytidine + dttp c DTTP C10H13N2O14P3 <=> cmp c CMP C9H12N3O8P + dtdp c DTDP C10H13N2O11P2 in the cytosol. cytd c+dttp c⇌cmp c+dtdp c, encoded by WP_011681745.
- cmp c CMP C9H12N3O8P + h2o c H2O H2O => pi c Phosphate + cytd c Cytidine in the cytosol. cmp c+h2o c→cytd c+pi c (EC 3.1.3.5, 3.1.3.91), encoded by WP_011681278.
- cytd c Cytidine + itp c ITP C10H11N4O14P3 => h c H+ + idp c IDP C10H11N4O11P2 + cmp c CMP C9H12N3O8P in the cytosol. cytd c+itp c→cmp c+h c+idp c (EC 2.7.1.48), encoded by WP_011681745.
- cmp c CMP C9H12N3O8P + atp c ATP C10H12N5O13P3 <=> adp c ADP C10H12N5O10P2 + cdp c CDP C9H12N3O11P2 in the cytosol. atp c+cmp c⇌adp c+cdp c (EC 2.7.4.25, 2.7.4.14), encoded by WP_014608122.
- cdp c CDP C9H12N3O11P2 + trdrd c Reduced thioredoxin => dcdp c DCDP C9H12N3O10P2 + trdox c Oxidized thioredoxin + h2o c H2O H2O in the cytosol. cdp c+trdrd c→dcdp c+h2o c+trdox c (EC 1.17.4.1), encoded by WP_014621517 and WP_011681251.
- dcmp c DCMP C9H12N3O7P + atp c ATP C10H12N5O13P3 <=> adp c ADP C10H12N5O10P2 + dcdp c DCDP C9H12N3O10P2 in the cytosol. atp c+dcmp c⇌adp c+dcdp c (EC 2.7.4.25, 2.7.4.14, 2.7.4.13), encoded by WP_014608122.
- dcdp c DCDP C9H12N3O10P2 + atp c ATP C10H12N5O13P3 <=> adp c ADP C10H12N5O10P2 + dctp c DCTP C9H12N3O13P3 in the cytosol. atp c+dcdp c⇌adp c+dctp c (EC 2.7.4.6), encoded by WP_014621351.
- cytd c Cytidine + dctp c DCTP C9H12N3O13P3 => dcdp c DCDP C9H12N3O10P2 + cmp c CMP C9H12N3O8P in the cytosol. cytd c+dctp c→cmp c+dcdp c, encoded by WP_011681745.
- cytd c Cytidine + dgtp c DGTP C10H12N5O13P3 <=> cmp c CMP C9H12N3O8P + dgdp c DGDP C10H12N5O10P2 in the cytosol. cytd c+dgtp c⇌cmp c+dgdp c, encoded by WP_011681745.
- glyc3p c Glycerol 3-phosphate + 0.01 cdpdag LLA c CDPdiacylglycerol lactis specific <=> h c H+ + cmp c CMP C9H12N3O8P + 0.01 pgp LLA c Phosphatidylglycerophosphate lactis specific in the cytosol. glyc3p c+0.01cdpdag LLA c⇌cmp c+h c+0.01pgp LLA c, encoded by WP_011226534.
- h c H+ + malACP c Malonyl-[acyl-carrier protein] => co2 c CO2 CO2 + acACP c Acetyl-ACP in the cytosol. h c+malACP c→acACP c+co2 c (EC 4.1.1.87), encoded by WP_011226161.
- 2 h c H+ + 2 o2s c Superoxide anion => h2o2 c Hydrogen peroxide + o2 c O2 O2 in the cytosol. 2.0h c+2.0o2s c⇌h2o2 c+o2 c (EC 1.15.1.1), encoded by WP_014621274. Closed in the default model.
- h2o2 c Hydrogen peroxide + h c H+ + nadh c Nicotinamide adenine dinucleotide - reduced => nad c Nicotinamide adenine dinucleotide + 2 h2o c H2O H2O in the cytosol. h c+h2o2 c+nadh c→2.0h2o c+nad c (EC 1.11.1.1), encoded by WP_014621021.
- nad c Nicotinamide adenine dinucleotide + htdol L c L-Histidinal + h2o c H2O H2O => 2 h c H+ + nadh c Nicotinamide adenine dinucleotide - reduced + his L c L-Histidine in the cytosol. h2o c+nad c+htdol L c→2.0h c+his L c+nadh c, encoded by WP_011225263.
- ocACP c Octanoyl-ACP (n-C8:0ACP) + h c H+ + malACP c Malonyl-[acyl-carrier protein] => co2 c CO2 CO2 + ACP c Acyl carrier protein + 3odecACP c 3-Oxodecanoyl-[acyl-carrier protein] in the cytosol. h c+malACP c+ocACP c→3odecACP c+ACP c+co2 c (EC 2.3.1.86), encoded by WP_011681314 and WP_011226161.
- h c H+ + nadph c Nicotinamide adenine dinucleotide phosphate - reduced + 3odecACP c 3-Oxodecanoyl-[acyl-carrier protein] <=> nadp c Nicotinamide adenine dinucleotide phosphate + 3hdecACP c (R)-3-Hydroxydecanoyl-[acyl-carrier protein] in the cytosol. 3odecACP c+h c+nadph c⇌3hdecACP c+nadp c (EC 1.1.1.100, 2.3.1.86, 2.3.1.85), encoded by WP_014621930.
- 3hdecACP c (R)-3-Hydroxydecanoyl-[acyl-carrier protein] => tdec2eACP c Trans-Dec-2-enoyl-[acyl-carrier protein] + h2o c H2O H2O in the cytosol. 3hdecACP c→h2o c+tdec2eACP c (EC 2.3.1.86, 2.3.1.85, 4.2.1.59, 4.2.1.58, 4.2.1.60, 4.2.1.61), encoded by WP_011227545.